EMBL GEMs Staphylococcus epidermidis ATCC 12228: Exchange and demand reactions
Organism: Staphylococcus epidermidis ATCC 12228
139 reactions.

Boundary reactions, extracellular space, both ways: D-Glucose; H2O; 2',3'-Cyclic AMP; 2',3'-Cyclic CMP; 2',3'-Cyclic GMP; 2',3'-Cyclic UMP; 2-Dehydro-D-gluconate; H+; 2-Phosphoglycolate; L-Leucine; L-alanine-D-glutamate-meso-2,6-diaminoheptanedioate; L-Alanine; Chloride; L-Arabinose; 4-Aminobutanoate; Acetaldehyde; N-Acetyl-D-glucosamine; Choline; N-Acetylmuramate; Phosphate; Riboflavin; Adenosine; Ammonium; 2-Oxoglutarate; L-Malate; D-Alanyl-D-alanine; L-Cysteine; D-Alanine; Glycine; L-Serine; L-Arginine; Cys-Gly; Maltose; N-Acetyl-D-glucosamine(anhydrous)N-Acetylmuramic acid; Fe3+; L-Lysine; Ornithine; L-Aspartate; Potassium; L-Proline; Beta-Alanine; Calcium; 1,5-Diaminopentane; Catechol; Citrate; Magnesium; Mn2+; Co2+; Zinc; Succinate; Formate; CO2; Coprogen; Coprogen unloaded (no Fe(III)); L-Carnitine; Cu2+; Cu+; O2; L-Glutamate; Cytidine; Diacetyl; Deoxyribose; D-Serine; D-Galacturonate; Ethanolamine; D-Fructose 6-phosphate; Fe2+; Ferrioxamine-E-fe; Ferrioxamine-E; D-Fructose; Fumarate; D-Glucose 6-phosphate; D-Galactose; Galactitol; D-Glucosamine 6-phosphate; Reduced glutathione; D-Gluconate; D-Glucarate; D-Glucuronate; Glycerol 3-phosphate; D-Glyceraldehyde; Glycine betaine; Glycolate; Glycerol; Guanosine; Guanine; Hydrogen sulfide; 4-Hydroxyphenylacetate; Hypoxanthine; L-Isoleucine; Myo-Inositol; Lactose; L-alanine-L-glutamate; L-Lactate; D-Mannose 6-phosphate; D-Mannose; Two linked disacharide pentapeptide murein units (uncrosslinked, middle of chain); Two disacharide linked murein units, pentapeptide crosslinked tetrapeptide (A2pm->D-ala) (middle of chain); Two disacharide linked murein units, pentapeptide corsslinked tripeptide (A2pm->A2pm) (middle of chain); Three linked disacharide pentapeptide murein units (uncrosslinked, middle of chain); Three disacharide linked murein units (pentapeptide crosslinked tetrapeptide (A2pm->D-ala) tetrapeptide corsslinked tetrapeptide (A2pm->D-ala)) (middle of chain); Two disacharide linked murein units, tetrapeptide corsslinked tetrapeptide (A2pm->D-ala) (middle of chain); Three disacharide linked murein units (tetrapeptide crosslinked tetrapeptide (A2pm->D-ala) & tetrapeptide corsslinked tetrapeptide (A2pm->D-ala)) (middle of chain); Two linked disacharide pentapeptide and tetrapeptide murein units (uncrosslinked, middle of chain); Two linked disacharide tetrapeptide murein units (uncrosslinked, middle of chain); Two linked disacharide tetrapeptide and tripeptide murein units (uncrosslinked, middle of chain); Two linked disacharide pentapeptide and tripeptide murein units (uncrosslinked, middle of chain); Melibiose; L-Methionine; L Methionine S oxide; L methionine R oxide; Molybdate; Undecaprenyl-diphospho-N-acetylmuramoyl-(N-acetylglucosamine)-L-ala-D-glu-meso-2,6-diaminopimeloyl-D-ala-D-ala; Undecaprenyl diphosphate; NMN; Nitrite; Nitrate; Nitric oxide; Uridine; Putrescine; Sulfate; L-Valine; Raffinose; Spermidine; Urea; D-Ribose; Sulfur; Sucrose; Thiamin; Thymidine; Trimethylamine; Trimethylamine N-oxide; Uracil; Xanthine; D-Xylose.

Boundary reactions, cytosol, leaves the system: Bis-molybdopterin guanine dinucleotide; Heme O; (2R,4S)-2-methyl-2,3,3,4-tetrahydroxytetrahydrofuran; Siroheme.